One subsystem of GCA_030284685.1 (dienerlab/2026_strain_course), a genome-scale metabolic model of an organism or community that the file does not name: 3 reactions and 2 genes.

- Isopentenyldiphosphate <-> DMAPP in the cytosol. Isopentenyl-diphosphate delta3-delta2-isomerase (EC 5.3.3.2), encoded by JASUZV010000008_1_31.
- Acetyl-CoA + dTDP-4-amino-4,6-dideoxy-D-galactose -> H+ + CoA + dTDP-4-acetamido-4,6-dideoxy-D-galactose in the cytosol. dTDP-4-amino-4,6-dideoxy-D-glucose acetyltransferase (EC 2.3.1.39), encoded by JASUZV010000016_1_14.
- Isopentenyl phosphate <-> DMAP in the cytosol. Isopentenyl phosphate isomerase (EC 5.3.3.2), encoded by JASUZV010000008_1_31.

Subsystem: methylerythritol phosphate pathway II